Bacillus_subtilis_subsp._subtilis_str._168_SEED_model (yw595/SEED): Proline, 4-hydroxyproline uptake and utilization
Organism: Bacillus subtilis subsp. subtilis str. 168
4 reactions and 5 genes.

- H2O + NADP + 2,5-Dioxopentanoate ⇌ NADPH + 2-Oxoglutarate + 2 H+ in the cytosol. 2,5-dioxopentanoate:NADP+ 5-oxidoreductase (EC 1.2.1.26), encoded by peg.248.
- H2O + NAD + L-Glutamate5-semialdehyde ⇌ NADH + L-Glutamate + 2 H+ in the cytosol. L-Glutamate 5-semialdehyde:NAD+ oxidoreductase (EC 1.5.1.12), encoded by (peg.322) or (peg.3784).
- FAD + L-Proline ⇌ FADH2 + 1-Pyrroline-5-carboxylate in the cytosol. Proline dehydrogenase (EC 1.5.99.8), encoded by (peg.321) or (peg.3290).
- FAD + trans-4-Hydroxy-L-proline ⇌ FADH2 + 3-Hydroxy-L-1-pyrroline-5-carboxylate in the cytosol. trans-4-Hydroxy-L-proline:NAD+ oxidoreductase (EC 1.5.1.12), encoded by (peg.321) or (peg.3290).

Genes: peg.248, peg.322, peg.3784, peg.321, peg.3290